AA2 (Toepfer-Lab/C7-maize-syncom): Aromatic Compounds Degradation, Nicotinic acid pathway
Organism: an organism or community that the file does not name
6 reactions and 2 genes.
The model file names no subsystems; reactions are grouped by the subsystem or pathway that their identifiers have in BiGG, VMH, KEGG or MetaCyc, so a group may be only a fragment of its pathway.

1. Nicotinic acid 6 Hydroxylase
   Nicotinate + 0.5 O2 → 6-Hydroxynicotinate  (cytosol)
   Genes: WP_079210898.1

2. 6 hydroxynicotinic acid monooxygenase, EC 1.14.13.114
   6-Hydroxynicotinate + 2 H+ + NADH + O2 → CO2 + 2,5-Dihydroxypyridine + H2O + NAD+  (cytosol)
   Genes: WP_193435257.1

3. 2 5 dihydroxypyridine dioxygenase, EC 1.13.11.9
   2,5-Dihydroxypyridine + O2 → H+ + N-Formyl maleamic acid  (cytosol)

4. N Formyl maleate deformylase, EC 3.5.1.106
   H2O + N-Formyl maleamic acid → Formate + H+ + Maleamate  (cytosol)

5. Pyrazinamidase, EC 3.5.1.107
   H2O + Maleamate → Maleate + Ammonium  (cytosol)

6. Maleate cis trans isomerase, EC 5.2.1.1
   Maleate ⇌ Fumarate  (cytosol)